A KEGG organism pathway
Organism: Bacteroides fragilis 638R (Prokaryotes > Bacteria > Bacteroidota > Bacteroides)
Projected from a reference pathway through KEGG orthologs, so not all of it need apply to this organism.

[Genes]
* tolC (BF638R_0553): putative outer membrane transport/efflux protein [K12340]
* BF638R_1907: putative outer membrane lipoprotein precursor [K12340]
* BF638R_4001: putative outer membrane efflux protein [K12340]
* tolC (BF638R_0651): putative outer membrane protein [K12340]
* BF638R_4310: putative protein-export transmembrane SecDF protein [K12257]
* secE (BF638R_4058): Putative preprotein translocase SecE subunit [K03073]
* BF638R_1066: possible protein-export transmembrane protein [K03075]
* secY (BF638R_4020): putative transmembrane preprotein translocase SecY subunit [K03076]
* BF638R_1214: conserved hypothetical protein with preprotein translocase motif [K03210]
* BF638R_2619: conserved hypothetical membrane protein [K03217]
* secA (BF638R_1048): putative preprotein translocase SecA component [K03070; EC 7.4.2.8]
* ftsY (BF638R_2468): putative recognition particle-docking protein [K03110]
* ffh (BF638R_3082): signal recognition particle protein [K03106; EC 3.6.5.4]
* tatA (BF638R_0871): putative Sec-independent protein translocase component [K03116]
* tatC (BF638R_0870): putative Sec-independent protein translocase component [K03118]

The pathway described above: Bacterial secretion system - Bacteroides fragilis 638R
KEGG pathway bfg03070
Class: Environmental Information Processing > Membrane transport
